PJ (cumbof/muODE): L-glutamate biosynthesis I
Organism: an organism or community that the file does not name
5 reactions and 6 genes.

1. L-Glutamine amidohydrolase, EC 3.5.1.38, 3.5.1.1
   H2O + L-Glutamine → L-Glutamate + NH3  (cytosol)
   Genes: CP102285_1_2172

2. L-Glutamate:NADP+ oxidoreductase (deaminating), EC 1.4.1.3, 1.4.1.4
   H2O + NADP + L-Glutamate ⇌ H+ + NADPH + 2-Oxoglutarate + NH3  (cytosol)
   Genes: (CP102285_1_1573 and (CP102285_1_1574 or CP102285_1_3766)) or CP102285_1_2219 or CP102285_1_2226

3. L-Asparagine amidohydrolase, EC 3.5.1.38, 3.5.1.1
   H2O + L-Asparagine → NH3 + L-Aspartate  (cytosol)
   Genes: CP102285_1_2172

4. L-Aspartate ammonia-lyase, EC 3.5.1.38, 3.5.1.1
   L-Aspartate → NH3 + Fumarate  (cytosol)
   Genes: CP102285_1_2172

5. D-Glutamine amidohydrolase, EC 3.5.1.38, 3.5.1.1
   H2O + D-Glutamine → NH3 + D-Glutamate  (cytosol)
   Genes: CP102285_1_2172

Genes: CP102285_1_1573, CP102285_1_1574, CP102285_1_3766, CP102285_1_2219, CP102285_1_2226, CP102285_1_2172